Phosphotransferase system (PTS) - Erythrobacter sp. KY5
KEGG pathway erk02060
Organism: Erythrobacter sp. KY5 (Prokaryotes > Bacteria > Alphaproteobacteria > Erythrobacter)
The steps and any description are KEGG's general ones. This genome's genes are matched to them by orthology.
Only part of this genome's gene assignments is listed here.
Class: Environmental Information Processing > Membrane transport

Interactions and regulation (reference wiring, genes placed by orthology)
  Key: -> activation, -| inhibition, => induced expression, =| repressed expression, --- binding, -+- dissociation, ..> indirect effect, -/- lost interaction, ... state change.
  D-Mannose is linked to CD351_06580 [manXa] (relation type not given)
  CD351_06580 [manXa] is linked to D-Mannose 6-phosphate (relation type not given)

Genes
  CD351_06580: PTS fructose transporter subunit IIA [K02793; EC 2.7.1.191]
  ptsP (CD351_05160): phosphoenolpyruvate--protein phosphotransferase [K08484; EC 2.7.3.9]
